A KEGG organism pathway
Organism: Borrelia hermsii CC1 (Prokaryotes > Bacteria > Spirochaetota > Borrelia)
Projected from a reference pathway through KEGG orthologs, so not all of it need apply to this organism.
Only part of this genome's gene assignments is listed here.

[Reactions]
- Carbamoyl phosphate => L-Citrulline. Carbamoyl phosphate + L-Ornithine <=> Orthophosphate + L-Citrulline (R01398, EC 2.1.3.3). Catalysed by ornithine carbamoyltransferase: L283_04260.
- Ammonia <=> Carbamoyl phosphate. ATP + Ammonia + HCO3- <=> ADP + Carbamoyl phosphate + H2O (R00150, EC 2.7.2.2). Catalysed by carbamate kinase: L283_04270.

Name of this pathway: Arginine biosynthesis - Borrelia hermsii CC1
KEGG pathway bhi00220
Class: Metabolism > Amino acid metabolism
